One subsystem of SRR9219891.asm1 (Gibbons-Lab/2021_microbiome_course_data), a genome-scale metabolic model of an organism or community that the file does not name: 151 reactions and 124 genes.
The model file names no subsystems; reactions are grouped by the subsystem or pathway that their identifiers have in BiGG, VMH, KEGG or MetaCyc, so a group may be only a fragment of its pathway.

1. 2',3'-cyclic-nucleotide phosphodiesterase (UMP) (periplasm), EC 3.1.4.16
   2',3'-Cyclic UMP + H2O => 3 UMP + H+  (periplasm)
   Genes: k141_86_34

2. 3'-nucleotidase (UMP) (periplasm), EC 3.1.3.6
   3 UMP + H2O => Phosphate + Uridine  (periplasm)
   Genes: k141_22_119 or k141_86_34

3. 2',3'-cyclic-nucleotide phosphodiesterase (CMP) (periplasm), EC 3.1.4.16
   2',3'-Cyclic CMP + H2O => 3 CMP + H+  (periplasm)
   Genes: k141_86_34

4. 3'-nucleotidase (CMP) (periplasm), EC 3.1.3.6
   3 CMP + H2O => Cytidine + Phosphate  (periplasm)
   Genes: k141_22_119 or k141_70_112 or k141_86_34

5. 2',3'-cyclic-nucleotide phosphodiesterase (AMP) (periplasm), EC 3.1.4.16
   2',3'-Cyclic AMP + H2O => 3 AMP + H+  (periplasm)
   Genes: k141_86_34

6. 3'-nucleotidase (AMP) (periplasm), EC 3.1.3.6
   3 AMP + H2O => Adenosine + Phosphate  (periplasm)
   Genes: k141_22_119 or k141_70_112 or k141_86_34

7. 2',3'-cyclic-nucleotide phosphodiesterase (GMP) (periplasm), EC 3.1.4.16
   2',3'-Cyclic GMP + H2O => Guanosine 3 phosphate + H+  (periplasm)
   Genes: k141_86_34

8. 3'-nucleotidase (GMP) (periplasm), EC 3.1.3.6
   Guanosine 3 phosphate + H2O => Guanosine + Phosphate  (periplasm)
   Genes: k141_22_119 or k141_86_34

9. Adenylate kinase, EC 2.7.4.3
   AMP + ATP <=> 2 ADP  (cytosol)
   Genes: k141_22_30

10. Adentylate kinase (GTP), EC 2.7.4.10, 2.7.4.4
   AMP + GTP <=> ADP + GDP  (cytosol)
   Genes: k141_22_30

11. Adenylate cyclase, EC 4.6.1.1
   ATP => CAMP + Diphosphate  (cytosol)
   Genes: k141_95_140 or k141_97_37

12. 3',5'-cyclic-nucleotide phosphodiesterase, EC 3.1.4.17, 3.1.4.53
   CAMP + H2O => AMP + H+  (cytosol)
   Genes: k141_94_226 or k141_96_4

13. ADPribose diphosphatase, EC 3.6.1.13
   ADPribose + H2O => AMP + 2 H+ + Alpha-D-Ribose 5-phosphate  (cytosol)
   Genes: k141_111_261 or k141_28_130 or k141_61_32 or k141_94_224

14. AMP nucleosidase, EC 3.2.2.4
   AMP + H2O => Adenine + Alpha-D-Ribose 5-phosphate  (cytosol)
   Genes: k141_64_24

15. Adenine deaminase, EC 3.5.4.2
   Adenine + H2O + H+ => Hypoxanthine + Ammonium  (cytosol)
   Genes: k141_95_136

16. Hypoxanthine dehydrogenase, EC 1.17.1.4
   H2O + Hypoxanthine + Nicotinamide adenine dinucleotide => H+ + Nicotinamide adenine dinucleotide - reduced + Xanthine  (cytosol)
   Genes: k141_61_50 or k141_61_51 or k141_61_52 or k141_61_59 or k141_61_65 or (k141_61_50 and k141_61_51) or (k141_61_50 and k141_61_52) or (k141_61_52 and k141_61_64) or (k141_61_50 and k141_61_51 and k141_61_52)

17. Purine-nucleoside phosphorylase (Xanthosine), EC 2.4.2.-, 2.4.2.1
   Phosphate + Xanthosine <=> Alpha-D-Ribose 1-phosphate + Xanthine  (cytosol)
   Genes: k141_60_158 or k141_76_133

18. Purine-nucleoside phosphorylase (Adenosine), EC 2.4.2.1
   Adenosine + Phosphate <=> Adenine + Alpha-D-Ribose 1-phosphate  (cytosol)
   Genes: k141_60_158 or k141_76_133

19. Adenine phosphoribosyltransferase, EC 2.4.2.7, 2.4.2.8
   Adenine + 5-Phospho-alpha-D-ribose 1-diphosphate => AMP + Diphosphate  (cytosol)
   Genes: k141_102_14 or k141_22_35

20. Purine-nucleoside phosphorylase (Deoxyadenosine), EC 2.4.2.1
   Deoxyadenosine + Phosphate <=> 2-Deoxy-D-ribose 1-phosphate + Adenine  (cytosol)
   Genes: k141_60_158 or k141_76_133

21. Deoxyuridine phosphorylase, EC 2.4.2.1, 2.4.2.2, 2.4.2.3, 2.4.2.4
   Deoxyuridine + Phosphate <=> 2-Deoxy-D-ribose 1-phosphate + Uracil  (cytosol)
   Genes: k141_60_158 or k141_76_133 or k141_76_135 or k141_97_76

22. Purine-nucleoside phosphorylase (Deoxyguanosine), EC 2.4.2.1, 2.4.2.4
   Deoxyguanosine + Phosphate <=> 2-Deoxy-D-ribose 1-phosphate + Guanine  (cytosol)
   Genes: k141_60_158 or k141_76_133

23. Purine-nucleoside phosphorylase (Deoxyinosine), EC 2.4.2.1, 2.4.2.4
   Deoxyinosine + Phosphate <=> 2-Deoxy-D-ribose 1-phosphate + Hypoxanthine  (cytosol)
   Genes: k141_60_158 or k141_76_133

24. Thymidine phosphorylase, EC 2.4.2.2, 2.4.2.4
   Phosphate + Thymidine <=> 2-Deoxy-D-ribose 1-phosphate + Thymine  (cytosol)
   Genes: k141_60_158 or k141_76_135

25. Hypoxanthine phosphoribosyltransferase (Hypoxanthine), EC 2.4.2.8
   Hypoxanthine + 5-Phospho-alpha-D-ribose 1-diphosphate => IMP + Diphosphate  (cytosol)
   Genes: k141_102_14 or k141_22_227

26. 5'-nucleotidase (IMP), EC 3.1.3.5, 3.1.3.99
   H2O + IMP => Inosine + Phosphate  (cytosol)
   Genes: k141_22_24 or k141_28_128 or k141_70_112

27. Inosine hydrolase, EC 3.2.2.1, 3.2.2.2, 3.2.2.8
   H2O + Inosine => Hypoxanthine + D-Ribose  (cytosol)
   Genes: k141_52_89 or k141_76_87 or k141_84_72

28. Purine-nucleoside phosphorylase (Inosine), EC 2.4.2.1, 2.4.2.15
   Inosine + Phosphate <=> Hypoxanthine + Alpha-D-Ribose 1-phosphate  (cytosol)
   Genes: k141_60_158 or k141_76_133

29. Purine-nucleoside phosphorylase (Guanosine), EC 2.4.2.1, 2.4.2.15
   Guanosine + Phosphate <=> Guanine + Alpha-D-Ribose 1-phosphate  (cytosol)
   Genes: k141_60_158 or k141_76_133

30. Guanine deaminase, EC 3.5.4.3
   Guanine + H2O + H+ => Ammonium + Xanthine  (cytosol)
   Genes: k141_60_287 or k141_61_67

31. Xanthine dehydrogenase, EC 1.17.1.4
   H2O + Nicotinamide adenine dinucleotide + Xanthine => H+ + Nicotinamide adenine dinucleotide - reduced + Urate  (cytosol)
   Genes: k141_61_51 or k141_61_52 or k141_61_59 or k141_61_65 or (k141_61_50 and k141_61_51) or (k141_61_50 and k141_61_52) or (k141_61_52 and k141_61_64) or (k141_61_50 and k141_61_51 and k141_61_52)

32. Xanthine phosphoribosyltransferase, EC 2.4.2.22, 2.4.2.8
   5-Phospho-alpha-D-ribose 1-diphosphate + Xanthine => Diphosphate + Xanthosine 5'-phosphate  (cytosol)
   Genes: k141_102_14 or k141_22_227

33. 5'-nucleotidase (XMP), EC 3.1.3.5
   H2O + Xanthosine 5'-phosphate => Phosphate + Xanthosine  (cytosol)
   Genes: k141_22_24 or k141_62_88 or k141_70_112 or k141_86_34

34. Xanthosine hydrolase, EC 3.2.2.1
   H2O + Xanthosine => D-Ribose + Xanthine  (cytosol)
   Genes: k141_52_89 or k141_76_87 or k141_84_72

35. Guanine phosphoribosyltransferase, EC 2.4.2.22, 2.4.2.7, 2.4.2.8
   Guanine + 5-Phospho-alpha-D-ribose 1-diphosphate => GMP + Diphosphate  (cytosol)
   Genes: k141_102_14 or k141_22_227 or k141_22_35

36. Guanylate kinase (GMP:ATP), EC 2.7.4.8
   ATP + GMP <=> ADP + GDP  (cytosol)
   Genes: k141_95_108

37. 5'-nucleotidase (GMP), EC 3.1.3.5
   GMP + H2O => Guanosine + Phosphate  (cytosol)
   Genes: k141_22_24 or k141_28_128 or k141_52_74 or k141_62_88 or k141_70_112 or k141_86_34

38. Guanosine kinase, EC 2.7.1.73
   ATP + Guanosine => ADP + GMP + H+  (cytosol)
   Genes: k141_22_27

39. Pyrimidine-nucleoside phosphorylase (uracil), EC 2.4.2.2, 2.4.2.3
   Phosphate + Uridine <=> Alpha-D-Ribose 1-phosphate + Uracil  (cytosol)
   Genes: k141_76_135 or k141_97_76

40. Dihydrouracil dehydrogenase (NAD), EC 1.3.1.1
   5,6-dihydrouracil + Nicotinamide adenine dinucleotide <=> H+ + Nicotinamide adenine dinucleotide - reduced + Uracil  (cytosol)
   Genes: k141_84_86 or k141_84_87 or (k141_84_86 and k141_84_87)

41. Pyrimidine oxygenase
   H+ + Nicotinamide adenine dinucleotide - reduced + O2 + Uracil => Nicotinamide adenine dinucleotide + Ureidoacrylate peracid  (cytosol)
   Genes: k141_40_492 or (k141_40_487 and k141_40_492)

42. Peroxyureidoacrylate hydrolase, EC 3.5.1.110
   H2O + Ureidoacrylate peracid => Carbamate + H+ + Peroxyaminoacrylate  (cytosol)
   Genes: k141_40_488

43. Carbamate deaminase, EC 3.5.1.110, 4.2.1.104
   Carbamate + 2 H+ => CO2 + Ammonium  (cytosol)
   Genes: none (spontaneous)

44. Peroxyaminoacrylate reductase
   Nicotinamide adenine dinucleotide - reduced + Peroxyaminoacrylate => 3-Aminoacrylate + H2O + Nicotinamide adenine dinucleotide  (cytosol)
   Genes: k141_40_489

45. 3-aminoacrylate hydrolase, EC 3.5.1.-
   3-Aminoacrylate + H2O + H+ => Malonate semialdehyde + Ammonium  (cytosol)
   Genes: k141_40_490

46. Uracil phosphoribosyltransferase, EC 2.4.2.9
   5-Phospho-alpha-D-ribose 1-diphosphate + Uracil => Diphosphate + UMP  (cytosol)
   Genes: k141_60_228

47. 5'-nucleotidase (UMP), EC 3.1.3.5
   H2O + UMP => Phosphate + Uridine  (cytosol)
   Genes: k141_22_24 or k141_52_74 or k141_70_112 or k141_76_144 or k141_86_34

48. Uridine kinase  ATPUridine, EC 2.7.1.213, 2.7.1.48
   ATP + Uridine => ADP + H+ + UMP  (cytosol)
   Genes: k141_84_160

49. UMP kinase, EC 2.7.4.14, 2.7.4.22, 2.7.4.4
   ATP + UMP <=> ADP + UDP  (cytosol)
   Genes: k141_102_23 or k141_102_63 or k141_40_629 or (k141_102_63 and k141_40_629)

50. Uridine kinase (GTP:Uridine), EC 2.7.1.48
   GTP + Uridine => GDP + H+ + UMP  (cytosol)
   Genes: k141_84_160

51. Insosine kinase, EC 2.7.1.73
   ATP + Inosine => ADP + H+ + IMP  (cytosol)
   Genes: k141_22_27

52. Ap4A synthetase, EC 2.7.7
   2 ATP + H+ => P1,P4-Bis(5'-adenosyl) tetraphosphate + Diphosphate  (cytosol)
   Genes: k141_61_74 or k141_79_14

53. Ap4A hydrolase, EC 3.6.1.41
   P1,P4-Bis(5'-adenosyl) tetraphosphate + H2O => 2 ADP + 2 H+  (cytosol)
   Genes: k141_76_65

54. ATP amine hydrolysis (spontaneous), EC 3.5.4.17, 3.5.4.18
   ATP + H2O + H+ => ITP + Ammonium  (cytosol)
   Genes: none (spontaneous)

55. Adentylate kinase (ITP)
   AMP + ITP <=> ADP + IDP  (cytosol)
   Genes: k141_22_30

56. Nucleoside-triphosphatase (ITP), EC 3.6.1.5
   H2O + ITP => H+ + IDP + Phosphate  (cytosol)
   Genes: k141_76_123 or k141_86_90

57. Nucleoside triphosphate pyrophosphorylase (itp), EC 3.6.1.-, 3.6.1.8, 3.6.1.9
   H2O + ITP => H+ + IMP + Diphosphate  (cytosol)
   Genes: k141_61_137 or k141_70_148 or k141_70_149

58. Cytosine deaminase, EC 3.5.4.1
   Cytosine + H2O + H+ => Ammonium + Uracil  (cytosol)
   Genes: k141_22_151 or k141_60_287

59. Cytidylate kinase (CMP), EC 2.7.4.14, 2.7.4.25
   ATP + CMP <=> ADP + CDP  (cytosol)
   Genes: k141_102_23 or k141_40_629

60. CDP phosphohydrolase, EC 3.6.1.5, 3.6.1.6
   CDP + H2O => CMP + H+ + Phosphate  (cytosol)
   Genes: k141_95_76

61. Nucleoside-diphosphate kinase (ATP:CDP), EC 2.7.4.6
   ATP + CDP <=> ADP + CTP  (cytosol)
   Genes: k141_111_136 or k141_22_30 or k141_60_252

62. Nucleoside-triphosphatase (CTP), EC 3.6.1.15, 3.6.1.5
   CTP + H2O => CDP + H+ + Phosphate  (cytosol)
   Genes: k141_86_90 or k141_95_104

63. Pyruvate kinase(4), EC 2.7.1.40
   CDP + H+ + Phosphoenolpyruvate => CTP + Pyruvate  (cytosol)
   Genes: k141_111_136 or k141_111_350

64. Nucleoside triphosphate pyrophosphorylase (ctp), EC 3.6.1.65, 3.6.1.8, 3.6.1.9
   CTP + H2O => CMP + H+ + Diphosphate  (cytosol)
   Genes: k141_111_261 or k141_70_148 or k141_70_149

65. Ribonucleoside triphosphate reductase  CTP, EC 1.17.4.2
   CTP + Reduced thioredoxin => DCTP + H2O + Oxidized thioredoxin  (cytosol)
   Genes: k141_86_14 or k141_97_15

66. DCTP deaminase, EC 3.5.4.13
   DCTP + H2O + H+ => DUTP + Ammonium  (cytosol)
   Genes: k141_84_161

67. DUTP diphosphatase, EC 3.6.1.-, 3.6.1.23, 3.6.1.9
   DUTP + H2O => DUMP + H+ + Diphosphate  (cytosol)
   Genes: k141_60_19 or k141_70_149 or k141_95_101

68. 5'-nucleotidase (dUMP), EC 3.1.3.5, 3.1.3.89
   DUMP + H2O => Deoxyuridine + Phosphate  (cytosol)
   Genes: k141_60_57 or k141_70_112 or k141_76_144 or k141_86_34

69. Deoxyuridine kinase (ATP:Deoxyuridine), EC 2.7.1.145, 2.7.1.21
   ATP + Deoxyuridine => ADP + DUMP + H+  (cytosol)
   Genes: k141_40_193

70. Thymidylate synthase, EC 2.1.1.45
   DUMP + 5,10-Methylenetetrahydrofolate => 7,8-Dihydrofolate + DTMP  (cytosol)
   Genes: k141_61_29

71. DTMP kinase, EC 2.7.4.12, 2.7.4.13, 2.7.4.9
   ATP + DTMP <=> ADP + DTDP  (cytosol)
   Genes: k141_40_410

72. Nucleoside-diphosphate kinase (ATP:dTDP), EC 2.7.4.6
   ATP + DTDP <=> ADP + DTTP  (cytosol)
   Genes: k141_22_30 or k141_60_252

73. Nucleoside triphosphate pyrophosphorylase (dttp), EC 3.6.1.19, 3.6.1.9
   DTTP + H2O => DTMP + H+ + Diphosphate  (cytosol)
   Genes: k141_60_19 or k141_70_148 or k141_70_149 or k141_94_31

74. 5'-nucleotidase (dTMP), EC 3.1.3.35, 3.1.3.5, 3.1.3.89
   DTMP + H2O => Phosphate + Thymidine  (cytosol)
   Genes: k141_60_57 or k141_70_112 or k141_76_144 or k141_86_34

75. Thymidine kinase (ATP:thymidine), EC 2.7.1.145, 2.7.1.21
   ATP + Thymidine => ADP + DTMP + H+  (cytosol)
   Genes: k141_40_193

76. RE2954
   DTDP + H+ + Phosphoenolpyruvate => DTTP + Pyruvate  (cytosol)
   Genes: k141_111_350

77. Uridylate kinase (dUMP), EC 2.7.4.13, 2.7.4.4, 2.7.4.9
   ATP + DUMP <=> ADP + DUDP  (cytosol)
   Genes: k141_102_63 or k141_40_410 or k141_40_629

78. Nucleoside-diphosphate kinase (ATP:dUDP), EC 2.7.4.6
   ATP + DUDP <=> ADP + DUTP  (cytosol)
   Genes: k141_22_30 or k141_60_252

79. Nucleoside-diphosphate kinase (ATP:dCDP), EC 2.7.4.6
   ATP + DCDP <=> ADP + DCTP  (cytosol)
   Genes: k141_22_30 or k141_60_252

80. Nucleoside triphosphate pyrophosphorylase (dctp), EC 3.6.1.12, 3.6.1.65, 3.6.1.9
   DCTP + H2O => DCMP + H+ + Diphosphate  (cytosol)
   Genes: k141_111_261 or k141_60_19 or k141_70_148 or k141_70_149

81. Cytidylate kinase (dCMP), EC 2.7.4.13, 2.7.4.14, 2.7.4.25
   ATP + DCMP <=> ADP + DCDP  (cytosol)
   Genes: k141_40_629

82. 5'-nucleotidase (dCMP), EC 3.1.3.5, 3.1.3.89
   DCMP + H2O => Deoxycytidine + Phosphate  (cytosol)
   Genes: k141_60_57 or k141_70_112 or k141_86_34

83. Deoxycytidine deaminase, EC 3.5.4.5
   Deoxycytidine + H2O + H+ => Deoxyuridine + Ammonium  (cytosol)
   Genes: k141_84_90

84. Ribonucleoside-triphosphate reductase (CTP) (flavodoxin)
   CTP + Flavodoxin (reduced) - obsolete => DCTP + Flavodoxin (oxidized) - obsolete + H2O  (cytosol)
   Genes: (k141_52_56 and k141_86_14) or (k141_61_79 and k141_86_14) or (k141_52_56 and k141_62_70 and k141_86_14 and k141_86_15) or (k141_61_79 and k141_62_70 and k141_86_14 and k141_86_15)

85. Ribonucleoside-diphosphate reductase (CDP), EC 1.17.4.1
   CDP + Reduced thioredoxin => DCDP + H2O + Oxidized thioredoxin  (cytosol)
   Genes: k141_60_310 or k141_97_15 or (k141_22_8 and k141_60_2) or (k141_60_2 and k141_60_3) or (k141_60_2 and k141_60_310) or (k141_60_2 and k141_97_15) or (k141_70_43 and k141_70_44) or (k141_60_2 and k141_60_3 and k141_60_310) or (k141_60_2 and k141_60_3 and k141_97_15) or (k141_70_42 and k141_70_43 and k141_70_44)

86. Ribonucleoside-diphosphate reductase (CDP) (glutaredoxin)
   CDP + Glutaredoxin (reduced) => DCDP + Glutaredoxin (oxidized) + H2O  (cytosol)
   Genes: k141_111_115 or (k141_111_115 and k141_70_43 and k141_70_44) or (k141_117_26 and k141_70_43 and k141_70_44) or (k141_40_443 and k141_70_43 and k141_70_44) or (k141_70_43 and k141_70_44 and k141_95_72)

87. Diguanylate cyclase
   2 GTP => Cyclic diguanosine monophosphate + 2 Diphosphate  (cytosol)
   Genes: k141_111_20 or k141_111_287 or k141_111_288 or k141_111_295 or k141_111_33 or k141_22_117 or k141_40_18 or k141_40_475 or k141_40_70 or k141_68_147 or k141_73_41 or k141_84_159 or k141_95_30

88. GTP diphosphohydrolase, EC 3.6.1.5
   GTP + 2 H2O => GMP + 2 H+ + 2 Phosphate  (cytosol)
   Genes: k141_95_110

89. GTP amine hydrolysis (spontaneous)
   GTP + H2O + H+ => Ammonium + XTP  (cytosol)
   Genes: none (spontaneous)

90. Nucleoside triphosphate pyrophosphorylase (xtp), EC 3.6.1.-, 3.6.1.66
   H2O + XTP => H+ + Diphosphate + Xanthosine 5'-phosphate  (cytosol)
   Genes: k141_61_137 or k141_70_149

91. Guanylate cyclase, EC 4.6.1.1, 4.6.1.2
   GTP => 3',5'-Cyclic GMP + Diphosphate  (cytosol)
   Genes: k141_22_117 or k141_40_70 or k141_68_147 or k141_70_11

92. 3',5'-cyclic-nucleotide phosphodiesterase, EC 3.1.4.17, 3.1.4.35
   3',5'-Cyclic GMP + H2O => GMP + H+  (cytosol)
   Genes: k141_111_311 or k141_40_70 or k141_84_159 or k141_96_4

93. Linear diguanylate phosphodiesterase
   5-Phosphoguanylyl(3->5)guanosine + H2O => 2 GMP + H+  (cytosol)
   Genes: k141_40_70

94. Nucleoside diphosphatase  GDP, EC 3.6.1.42, 3.6.1.5, 3.6.1.6
   GDP + H2O => GMP + H+ + Phosphate  (cytosol)
   Genes: k141_40_374 or k141_95_76

95. Nucleoside diphosphatase  UDP, EC 3.1.3.2, 3.6.1.5, 3.6.1.6, 3.6.1.9
   H2O + UDP => H+ + Phosphate + UMP  (cytosol)
   Genes: k141_95_76

96. Nucleoside-diphosphate kinase (ATP:GDP), EC 2.7.4.6
   ATP + GDP <=> ADP + GTP  (cytosol)
   Genes: k141_111_136 or k141_22_30 or k141_60_252

97. Nucleoside-diphosphate kinase (ATP:UDP), EC 2.7.4.6
   ATP + UDP <=> ADP + UTP  (cytosol)
   Genes: k141_22_30 or k141_60_252

98. Nucleoside triphosphate pyrophosphorylase (utp), EC 3.6.1.8, 3.6.1.9
   H2O + UTP => H+ + Diphosphate + UMP  (cytosol)
   Genes: k141_70_148 or k141_70_149 or k141_94_31

99. Ribonucleoside triphosphate reductase  UTP, EC 1.17.4.2
   Reduced thioredoxin + UTP => DUTP + H2O + Oxidized thioredoxin  (cytosol)
   Genes: k141_86_14 or k141_97_15

100. Ribonucleoside-triphosphate reductase (UTP) (flavodoxin)
   Flavodoxin (reduced) - obsolete + UTP => DUTP + Flavodoxin (oxidized) - obsolete + H2O  (cytosol)
   Genes: (k141_52_56 and k141_86_14) or (k141_61_79 and k141_86_14) or (k141_52_56 and k141_62_70 and k141_86_14 and k141_86_15) or (k141_61_79 and k141_62_70 and k141_86_14 and k141_86_15)

101. Nicotinate-nucleotide adenylyltransferase, EC 2.7.7.1, 2.7.7.18
   ATP + H+ + Nicotinate D-ribonucleotide <=> Deamino-NAD+ + Diphosphate  (cytosol)
   Genes: k141_52_99

102. 5'-nucleotidase (XMP), EC 3.1.3.5
   H2O + Xanthosine 5'-phosphate => Phosphate + Xanthosine  (periplasm)
   Genes: k141_22_24 or k141_44_25

103. 5'-nucleotidase (IMP), EC 3.1.3.5, 3.1.3.99
   H2O + IMP => Inosine + Phosphate  (periplasm)
   Genes: k141_22_24 or k141_44_25

104. 5'-nucleotidase (dIMP) (periplasm)
   DIMP C10H12N4O7P + H2O => Deoxyinosine + Phosphate  (periplasm)
   Genes: k141_22_24 or k141_44_25

105. 5'-nucleotidase (dUMP), EC 3.1.3.5, 3.1.3.89
   DUMP + H2O => Deoxyuridine + Phosphate  (periplasm)
   Genes: k141_22_24 or k141_44_25

106. 5'-nucleotidase (UMP), EC 3.1.3.5
   H2O + UMP => Phosphate + Uridine  (periplasm)
   Genes: k141_22_119 or k141_22_24 or k141_44_25

107. 5'-nucleotidase (dCMP), EC 3.1.3.5, 3.1.3.89
   DCMP + H2O => Deoxycytidine + Phosphate  (periplasm)
   Genes: k141_22_24 or k141_44_25

108. 5'-nucleotidase (CMP), EC 3.1.3.5, 3.1.3.91
   CMP + H2O => Cytidine + Phosphate  (cytosol)
   Genes: k141_22_24 or k141_52_74 or k141_70_112 or k141_86_34

109. Cytidine deaminase, EC 3.5.4.5
   Cytidine + H2O + H+ => Ammonium + Uridine  (cytosol)
   Genes: k141_84_90

110. ATP:cytidine 5'-phosphotransferase, EC 2.7.1.213, 2.7.1.48
   ATP + Cytidine => ADP + CMP + H+  (cytosol)
   Genes: k141_84_160

111. Cytidine kinase (GTP), EC 2.7.1.213, 2.7.1.48
   Cytidine + GTP => CMP + GDP + H+  (cytosol)
   Genes: k141_84_160

112. 5'-nucleotidase (CMP), EC 3.1.3.5, 3.1.3.91
   CMP + H2O => Cytidine + Phosphate  (periplasm)
   Genes: k141_22_119 or k141_22_24 or k141_44_25

113. 5'-nucleotidase (dTMP), EC 3.1.3.35, 3.1.3.5, 3.1.3.89
   DTMP + H2O => Phosphate + Thymidine  (periplasm)
   Genes: k141_22_24 or k141_44_25

114. 5'-nucleotidase (dAMP), EC 3.1.3.5, 3.1.3.89
   DAMP + H2O => Deoxyadenosine + Phosphate  (periplasm)
   Genes: k141_22_24 or k141_44_25

115. 5'-nucleotidase (AMP), EC 3.1.3.5
   AMP + H2O => Adenosine + Phosphate  (cytosol)
   Genes: k141_22_24 or k141_28_128 or k141_52_74 or k141_62_88 or k141_70_112 or k141_86_34

116. Adenosine deaminase, EC 3.5.4.4
   Adenosine + H2O + H+ => Inosine + Ammonium  (cytosol)
   Genes: k141_111_85 or k141_60_287

117. Adenosine kinase, EC 2.7.1.20, 2.7.1.74
   Adenosine + ATP => ADP + AMP + H+  (cytosol)
   Genes: k141_111_274 or k141_22_30

118. 5'-nucleotidase (AMP), EC 3.1.3.5
   AMP + H2O => Adenosine + Phosphate  (periplasm)
   Genes: k141_22_119 or k141_22_24 or k141_44_25

119. 5'-nucleotidase (dGMP), EC 3.1.3.5, 3.1.3.89
   DGMP + H2O => Deoxyguanosine + Phosphate  (periplasm)
   Genes: k141_22_24 or k141_44_25

120. 5'-nucleotidase (GMP), EC 3.1.3.5
   GMP + H2O => Guanosine + Phosphate  (periplasm)
   Genes: k141_22_119 or k141_22_24 or k141_44_25

121. Nucleoside-triphosphatase (GTP), EC 3.6.1.15, 3.6.1.5, 3.6.5.1, 3.6.5.2, 3.6.5.3, 3.6.5.4, 3.6.5.5, 3.6.5.6
   GTP + H2O => GDP + H+ + Phosphate  (cytosol)
   Genes: k141_28_182 or k141_70_92 or k141_76_167 or k141_84_60 or k141_86_81 or k141_86_90 or k141_95_53 or (k141_28_182 and k141_28_183 and k141_61_137)

122. Nucleoside-triphosphatase (GTP) (periplasm), EC 3.6.1.15, 3.6.1.5, 3.6.5.1, 3.6.5.2, 3.6.5.3, 3.6.5.4, 3.6.5.5, 3.6.5.6
   GTP + H2O => GDP + H+ + Phosphate  (periplasm)
   Genes: k141_40_509

123. Nucleoside triphosphate pyrophosphorylase (gtp), EC 3.6.1.-, 3.6.1.8, 3.6.1.9
   GTP + H2O => GMP + H+ + Diphosphate  (cytosol)
   Genes: k141_70_148 or k141_70_149 or k141_76_14 or (k141_70_43 and k141_70_44)

124. Nucleoside triphosphate pyrophosphorylase (atp), EC 3.6.1.8, 3.6.1.9
   ATP + H2O => AMP + H+ + Diphosphate  (cytosol)
   Genes: k141_40_634 or k141_70_148 or k141_70_149

125. Nucleoside triphosphate tripolyhydrolase
   GTP + H2O => Guanosine + Inorganic triphosphate  (cytosol)
   Genes: k141_102_54

126. Pyruvate kinase(2), EC 2.7.1.40
   H+ + Phosphoenolpyruvate + UDP => Pyruvate + UTP  (cytosol)
   Genes: k141_111_136 or k141_111_350

127. Pyruvate kinase(3), EC 2.7.1.40
   GDP + H+ + Phosphoenolpyruvate => GTP + Pyruvate  (cytosol)
   Genes: k141_111_136 or k141_111_350

128. Ribonucleoside-diphosphate reductase (ADP), EC 1.17.4.1
   ADP + Reduced thioredoxin => DADP + H2O + Oxidized thioredoxin  (cytosol)
   Genes: k141_60_310 or k141_97_15 or (k141_22_8 and k141_60_2) or (k141_60_2 and k141_60_3) or (k141_60_2 and k141_60_310) or (k141_60_2 and k141_97_15) or (k141_70_43 and k141_70_44) or (k141_60_2 and k141_60_3 and k141_60_310) or (k141_60_2 and k141_60_3 and k141_97_15) or (k141_70_42 and k141_70_43 and k141_70_44)

129. Deoxyadenylate kinase, EC 2.7.4.11, 2.7.4.13, 2.7.4.3
   ATP + DAMP <=> ADP + DADP  (cytosol)
   Genes: k141_22_30

130. Nucleoside-diphosphate kinase (ATP:dADP), EC 2.7.4.6
   ATP + DADP <=> ADP + DATP  (cytosol)
   Genes: k141_22_30 or k141_60_252

131. DATP amine hydrolysis (spontaneous)
   DATP + H2O + H+ => DITP(4-) + Ammonium  (cytosol)
   Genes: none (spontaneous)

132. Nucleoside-triphosphatase (dITP)
   DITP(4-) + H2O => DIDP; 2'-deoxyinosine-5'-diphosphate(3-) + H+ + Phosphate  (cytosol)
   Genes: k141_61_137 or k141_76_123

133. Nucleoside triphosphate pyrophosphorylase (ditp), EC 3.6.1.-, 3.6.1.66
   DITP(4-) + H2O => DIMP C10H12N4O7P + H+ + Diphosphate  (cytosol)
   Genes: k141_61_137 or k141_70_148 or k141_70_149

134. 5'-nucleotidase (dIMP)
   DIMP C10H12N4O7P + H2O => Deoxyinosine + Phosphate  (cytosol)
   Genes: k141_28_128 or k141_60_57 or k141_70_112

135. Nucleoside triphosphate pyrophosphorylase (datp), EC 3.6.1.19, 3.6.1.9
   DATP + H2O => DAMP + H+ + Diphosphate  (cytosol)
   Genes: k141_68_7 or k141_70_148 or k141_70_149

136. 5'-nucleotidase (dAMP), EC 3.1.3.5, 3.1.3.89
   DAMP + H2O => Deoxyadenosine + Phosphate  (cytosol)
   Genes: k141_60_57 or k141_62_88 or k141_70_112 or k141_86_34

137. Deoxyadenosine deaminase, EC 3.5.4.4
   Deoxyadenosine + H2O + H+ => Deoxyinosine + Ammonium  (cytosol)
   Genes: k141_111_85 or k141_60_287

138. Ribonucleoside-diphosphate reductase (ADP) (glutaredoxin)
   ADP + Glutaredoxin (reduced) => DADP + Glutaredoxin (oxidized) + H2O  (cytosol)
   Genes: k141_111_115 or (k141_111_115 and k141_70_43 and k141_70_44) or (k141_117_26 and k141_70_43 and k141_70_44) or (k141_40_443 and k141_70_43 and k141_70_44) or (k141_70_43 and k141_70_44 and k141_95_72)

139. Ribonucleoside-diphosphate reductase (GDP), EC 1.17.4.1
   GDP + Reduced thioredoxin => DGDP + H2O + Oxidized thioredoxin  (cytosol)
   Genes: k141_60_310 or k141_97_15 or (k141_22_8 and k141_60_2) or (k141_60_2 and k141_60_3) or (k141_60_2 and k141_60_310) or (k141_60_2 and k141_97_15) or (k141_70_43 and k141_70_44) or (k141_60_2 and k141_60_3 and k141_60_310) or (k141_60_2 and k141_60_3 and k141_97_15) or (k141_70_42 and k141_70_43 and k141_70_44)

140. Deoxyguanylate kinase (dGMP:ATP), EC 2.7.4.12, 2.7.4.13, 2.7.4.8
   ATP + DGMP <=> ADP + DGDP  (cytosol)
   Genes: k141_95_108

141. Nucleoside-diphosphate kinase (ATP:dGDP), EC 2.7.4.6
   ATP + DGDP <=> ADP + DGTP  (cytosol)
   Genes: k141_22_30 or k141_60_252

142. Nucleoside triphosphate pyrophosphorylase (dgtp), EC 3.6.1.-, 3.6.1.19, 3.6.1.9
   DGTP + H2O => DGMP + H+ + Diphosphate  (cytosol)
   Genes: k141_70_148 or k141_70_149 or k141_76_14

143. 5'-nucleotidase (dGMP), EC 3.1.3.5, 3.1.3.89
   DGMP + H2O => Deoxyguanosine + Phosphate  (cytosol)
   Genes: k141_28_128 or k141_60_57 or k141_62_88 or k141_70_112 or k141_86_34

144. Nucleoside triphosphate tripolyhydrolase, EC 3.1.5.1
   DGTP + H2O => Deoxyguanosine + Inorganic triphosphate  (cytosol)
   Genes: k141_102_54

145. Ribonucleoside-diphosphate reductase (GDP) (glutaredoxin)
   GDP + Glutaredoxin (reduced) => DGDP + Glutaredoxin (oxidized) + H2O  (cytosol)
   Genes: k141_111_115 or (k141_111_115 and k141_70_43 and k141_70_44) or (k141_117_26 and k141_70_43 and k141_70_44) or (k141_40_443 and k141_70_43 and k141_70_44) or (k141_70_43 and k141_70_44 and k141_95_72)

146. Ribonucleoside-diphosphate reductase (UDP), EC 1.17.4.1
   Reduced thioredoxin + UDP => DUDP + H2O + Oxidized thioredoxin  (cytosol)
   Genes: k141_60_310 or k141_70_149 or k141_97_15 or (k141_22_8 and k141_60_2) or (k141_60_2 and k141_60_3) or (k141_60_2 and k141_60_310) or (k141_60_2 and k141_97_15) or (k141_70_43 and k141_70_44) or (k141_60_2 and k141_60_3 and k141_60_310) or (k141_60_2 and k141_60_3 and k141_97_15) or (k141_70_42 and k141_70_43 and k141_70_44)

147. Ribonucleoside-diphosphate reductase (UDP) (glutaredoxin)
   Glutaredoxin (reduced) + UDP => DUDP + Glutaredoxin (oxidized) + H2O  (cytosol)
   Genes: k141_111_115 or (k141_111_115 and k141_70_43 and k141_70_44) or (k141_117_26 and k141_70_43 and k141_70_44) or (k141_40_443 and k141_70_43 and k141_70_44) or (k141_70_43 and k141_70_44 and k141_95_72)

148. Ribonucleoside triphosphate reductase  ATP, EC 1.17.4.2
   ATP + Reduced thioredoxin => DATP + H2O + Oxidized thioredoxin  (cytosol)
   Genes: k141_86_14 or k141_97_15

149. Ribonucleoside-triphosphate reductase (ATP) (flavodoxin)
   ATP + Flavodoxin (reduced) - obsolete => DATP + Flavodoxin (oxidized) - obsolete + H2O  (cytosol)
   Genes: (k141_52_56 and k141_86_14) or (k141_61_79 and k141_86_14) or (k141_52_56 and k141_62_70 and k141_86_14 and k141_86_15) or (k141_61_79 and k141_62_70 and k141_86_14 and k141_86_15)

150. Ribonucleoside triphosphate reductase  GTP, EC 1.17.4.2
   GTP + Reduced thioredoxin => DGTP + H2O + Oxidized thioredoxin  (cytosol)
   Genes: k141_86_14 or k141_97_15

151. Ribonucleoside-triphosphate reductase (GTP) (flavodoxin)
   Flavodoxin (reduced) - obsolete + GTP => DGTP + Flavodoxin (oxidized) - obsolete + H2O  (cytosol)
   Genes: (k141_52_56 and k141_86_14) or (k141_61_79 and k141_86_14) or (k141_52_56 and k141_62_70 and k141_86_14 and k141_86_15) or (k141_61_79 and k141_62_70 and k141_86_14 and k141_86_15)

Subsystem: Nucleotide Salvage Pathway